One subsystem of SRR9206348.asm1 (Gibbons-Lab/2021_microbiome_course_data), a genome-scale metabolic model of an organism or community that the file does not name: 3 reactions and 1 gene.
The model file names no subsystems; reactions are grouped by the subsystem or pathway that their identifiers have in BiGG, VMH, KEGG or MetaCyc, so a group may be only a fragment of its pathway.

reaction | equation | compartment | EC | gene rule | PMID
Adenosine 5'-phosphosulfate reductase; | Adenosine 5'-phosphosulfate + Reduced thioredoxin -> AMP + 2 H+ + Sulfite + Oxidized thioredoxin | cytosol | 1.8.4.10 | k141_53_36 | -
FMNH2 dependent monooxygenase  pentanesulfonate | Reduced FMN + O2 + Pentanesulfonate -> FMN C17H19N4O9P + H2O + H+ + Pentanal + Sulfite | cytosol | - | - | -
Metanesulfonate reductase  NADPH2 | Methanethiol + 3 H2O + 3 Nicotinamide adenine dinucleotide phosphate <-> 4 H+ + Methanesulfonate + 3 Nicotinamide adenine dinucleotide phosphate - reduced | cytosol | 1.8.2.2 | - | -

Subsystem: Sulfur metabolism